# Galactose metabolism - Bacillus anthracis A0248
KEGG pathway bai00052
Organism: Bacillus anthracis A0248 (Prokaryotes > Bacteria > Bacilli > Bacillus)
Derived from the reference map by orthology, which does not show that the pathway is active here.
Class: Metabolism > Carbohydrate metabolism

Reactions
UDP-alpha-D-galactose <=> UDP-glucose. UDP-glucose <=> UDP-alpha-D-galactose (R00291, EC 5.1.3.2). Catalysed by UDP-glucose 4-epimerase: galE1 (BAA_5532), galE2 (BAA_5731).
D-Tagatose 6-phosphate <=> D-Tagatose 1,6-bisphosphate. D-Tagatose 6-phosphate + ATP <=> D-Tagatose 1,6-bisphosphate + ADP (R03236, EC 2.7.1.11). Catalysed by 6-phosphofructokinase 1: pfkA (BAA_4855).
D-Tagatose 6-phosphate <=> D-Tagatose 1,6-bisphosphate. CTP + D-Tagatose 6-phosphate <=> CDP + D-Tagatose 1,6-bisphosphate (R03237, EC 2.7.1.11). Catalysed by 6-phosphofructokinase 1: pfkA.
D-Tagatose 6-phosphate <=> D-Tagatose 1,6-bisphosphate. UTP + D-Tagatose 6-phosphate <=> UDP + D-Tagatose 1,6-bisphosphate (R03238, EC 2.7.1.11). Catalysed by 6-phosphofructokinase 1: pfkA.
D-Tagatose 6-phosphate <=> D-Tagatose 1,6-bisphosphate. ITP + D-Tagatose 6-phosphate <=> IDP + D-Tagatose 1,6-bisphosphate (R03239, EC 2.7.1.11). Catalysed by 6-phosphofructokinase 1: pfkA.
alpha-D-Glucose <=> alpha-D-Glucose 6-phosphate. ATP + alpha-D-Glucose <=> ADP + alpha-D-Glucose 6-phosphate (R01786, EC 2.7.1.2). Catalysed by glucokinase: glcK (BAA_4506).
Sucrose => D-Glucose + D-Fructose. Sucrose + H2O <=> D-Fructose + D-Glucose (R00801, EC 3.2.1.10, 3.2.1.20, 3.2.1.26). Catalysed by oligo-1,6-glucosidase: malL (BAA_4254); alpha-glucosidase: BAA_0432; beta-fructofuranosidase: scrB (BAA_0861).
Raffinose => Melibiose. Raffinose + H2O <=> Melibiose + D-Fructose (R02410, EC 3.2.1.26). Catalysed by beta-fructofuranosidase: scrB.
Stachyose => D-Gal alpha 1->6D-Gal alpha 1->6D-Glucose. Stachyose + H2O <=> D-Gal alpha 1->6D-Gal alpha 1->6D-Glucose + D-Fructose (R03635, EC 3.2.1.26). Catalysed by beta-fructofuranosidase: scrB.
D-Glucose 1-phosphate <=> UDP-glucose. UTP + D-Glucose 1-phosphate <=> Diphosphate + UDP-glucose (R00289, EC 2.7.7.9). Catalysed by UTP--glucose-1-phosphate uridylyltransferase: gtaB (BAA_5188), BAA_A0128.
D-Glucose 1-phosphate <=> alpha-D-Glucose 6-phosphate (R00959, EC 5.4.2.2). Catalysed by phosphoglucomutase: BAA_5189.
